# Integrated stress response (ISR) signaling pathway - Wolbachia endosymbiont of Zygogramma bicolorata
KEGG pathway wenz04156
Organism: Wolbachia endosymbiont of Zygogramma bicolorata (Prokaryotes > Bacteria > Alphaproteobacteria > Wolbachia)
Derived from the reference map by orthology, which does not show that the pathway is active here.
Only part of this genome's gene assignments is listed here.
Class: Cellular Processes > Cell growth and death

[Genes]
- dnaK (WKH12_02175): molecular chaperone DnaK [K04043]
- groL (WKH12_01145): chaperonin GroEL [K04077; EC 5.6.1.7]
